One subsystem of YL58 (AGStecher/OMM12-Resource), a genome-scale metabolic model of Blautia producta: 6 reactions and 1 gene.

reaction | equation | compartment | EC | gene rule | PMID
4-Coumarate:CoA ligase (AMP-forming) | ATP + CoA + 4-Coumarate => PPi + H+ + AMP + 4-Coumaroyl-CoA | cytosol | 6.2.1.12 | QQQ94150_1 | -
Caffeate:CoA ligase (AMP-forming) | ATP + CoA + Caffeate => PPi + H+ + AMP + Caffeoyl-CoA | cytosol | 6.2.1.12 | QQQ94150_1 | -
Ferulate:CoA ligase (AMP-forming) | ATP + CoA + Ferulate => PPi + H+ + AMP + Feruloyl-CoA | cytosol | 6.2.1.34 | QQQ94150_1 | -
Sinapate:CoA ligase (AMP-forming) | ATP + CoA + Sinapate => PPi + H+ + AMP + Sinapoyl-CoA | cytosol | 6.2.1.12 | QQQ94150_1 | -
trans-Cinnamate:CoA ligase (AMP-forming) | ATP + CoA + (E)-Cinnamate => PPi + H+ + AMP + Cinnamoyl-CoA | cytosol | 6.2.1.12 | QQQ94150_1 | -
4-coumarate:CoA ligase (AMP-forming) | ATP + CoA + 5-Hydroxyferulate => PPi + AMP + 5-Hydroxyferuloyl-CoA | cytosol | 6.2.1.12 | QQQ94150_1 | -

Subsystem: caffeoylglucarate biosynthesis